SRR22360828_bin.6 (ParkinsonLab/Chicken_microbiome): sedoheptulose bisphosphate bypass
Organism: an organism or community that the file does not name
4 reactions and 1 gene.

- D-fructose-1,6-bisphosphate <=> Glycerone-phosphate + Glyceraldehyde3-phosphate in the cytosol. D-fructose-1,6-bisphosphate D-glyceraldehyde-3-phosphate-lyase (glycerone-phosphate-forming) (EC 4.1.2.13, 4.1.2.7), encoded by k141_75542_2512_3351.
- Sedoheptulose 1,7-bisphosphate <=> Glycerone-phosphate + D-Erythrose4-phosphate in the cytosol. Sedoheptulose 1,7-bisphosphate D-glyceraldehyde-3-phosphate-lyase (EC 4.1.2.13, 4.1.2.7), encoded by k141_75542_2512_3351.
- D-fructose-1-phosphate <=> Glycerone-phosphate + D-Glyceraldehyde in the cytosol. D-Fructose 1-phosphate D-glyceraldehyde-3-phosphate-lyase (EC 4.1.2.13, 4.1.2.7), encoded by k141_75542_2512_3351.
- 1,6-di-O-phosphonato-beta-D-fructofuranose <=> Glycerone-phosphate + Glyceraldehyde3-phosphate in the cytosol. beta-D-fructose-1,6-bisphosphate D-glyceraldehyde-3-phosphate-lyase (glycerone-phosphate-forming) (EC 4.1.2.13, 4.1.2.7), encoded by k141_75542_2512_3351.